Organism: Bacteroides massiliensis
Category: Metabolite Pathway / Metabolic
Propagated by homology from SMP0001040

Summary
Fatty acid oxidation is also known as beta-oxidation. Fatty acids are an important energy source because they are anhydrous and can be reduced. Fatty acids are good sources of energy as they yield more energy than carbohydrates. The fatty acid oxidation pathway degrades fatty acids into acetyl-CoA under anaerobic and aerobic conditions. Enzymes of this pathway can process short and long chain fatty acids. The first step in the pathway is the conversion of acyl-CoA to enoyl-CoA. The pathway continues in a cycle, each turn removing two carbon atoms from the input acyl-CoA to produce acetyl-CoA. Each turn also produces NADH.

Pathway: Fatty Acid Oxidation (Steareate) (SMP0376858)